One subsystem of AGORA2 Staphylococcus aureus M0367, a genome-scale metabolic model of Staphylococcus aureus M0367, version 2.01: 124 reactions and 11 genes.

- 2-methylpropionyl-ACP,isobutyryl-ACP + proton + Malonyl-[acyl-carrier protein] → 4-methyl-3-oxo-pentanoyl-ACP + acyl carrier protein + Carbon dioxide in the cytosol. 2-methylpropionyl-ACPmalonyl-[acyl-carrier-protein] C-acyltransferase (decarboxylating) (EC 2.3.1.41), encoded by UI1_RS12910 and UI1_RS12915.
- 4-methyl-3-oxo-pentanoyl-ACP + proton + Nicotinamide adenine dinucleotide phosphate - reduced ⇌ 4-methyl-3-hydroxy-pentanoyl-ACP + Nicotinamide adenine dinucleotide phosphate in the cytosol. 4-methyl-3-oxo-pentanoyl-ACPNADP+ oxidoreductase (EC 1.1.1.100), encoded by UI1_RS14125.
- 3-methylbutanoyl-ACP,isovaleryl-ACP + proton + Malonyl-[acyl-carrier protein] → 5-methyl-3-oxo-hexanoyl-ACP + acyl carrier protein + Carbon dioxide in the cytosol. 3-methylbutanoyl-ACPmalonyl-[acyl-carrier-protein] C-acyltransferase (decarboxylating) (EC 2.3.1.41), encoded by UI1_RS12915 and UI1_RS12910.
- 5-methyl-3-oxo-hexanoyl-ACP + proton + Nicotinamide adenine dinucleotide phosphate - reduced ⇌ 5-methyl-3-hydroxy-hexanoyl-ACP + Nicotinamide adenine dinucleotide phosphate in the cytosol. 5-methyl-3-oxo-hexanoyl-ACPNADP+ oxidoreductase (EC 1.1.1.100), encoded by UI1_RS14125.
- 5-methyl-3-hydroxy-hexanoyl-ACP → 5-methyl-trans-hex-2-enoyl-ACP + Water in the cytosol. 5-methyl-3-hydroxy-hexanoyl-ACP hydro-lyase (EC 4.2.1.59), no gene assigned.
- 5-methyl-trans-hex-2-enoyl-ACP + proton + Nicotinamide adenine dinucleotide - reduced → 5-methyl-hexanoyl-ACP + Nicotinamide adenine dinucleotide in the cytosol. 5-methyl-trans-hex-2-enoyl-ACPNAD+ oxidoreductase (A-specific) (EC 1.3.1.9), encoded by UI1_RS13045.
- 5-methyl-hexanoyl-ACP + proton + Malonyl-[acyl-carrier protein] → 7-methyl-3-oxo-octanoyl-ACP + acyl carrier protein + Carbon dioxide in the cytosol. 5-methyl-hexanoyl-ACPmalonyl-[acyl-carrier-protein] C-acyltransferase (decarboxylating) (EC 2.3.1.41), encoded by UI1_RS12910 and UI1_RS12915.
- 7-methyl-3-oxo-octanoyl-ACP + proton + Nicotinamide adenine dinucleotide phosphate - reduced ⇌ 7-methyl-3-hydroxy-octanoyl-ACP + Nicotinamide adenine dinucleotide phosphate in the cytosol. 7-methyl-3-oxo-octanoyl-ACPNADP+ oxidoreductase (EC 1.1.1.100), encoded by UI1_RS14125.
- 7-methyl-3-hydroxy-octanoyl-ACP → 7-methyl-trans-oct-2-enoyl-ACP + Water in the cytosol. 7-methyl-3-hydroxy-octanoyl-ACP hydro-lyase (EC 4.2.1.59), no gene assigned.
- 7-methyl-trans-oct-2-enoyl-ACP + proton + Nicotinamide adenine dinucleotide - reduced → 7-methyl-octanoyl-ACP + Nicotinamide adenine dinucleotide in the cytosol. 7-methyl-trans-oct-2-enoyl-ACPNAD+ oxidoreductase (A-specific) (EC 1.3.1.9), encoded by UI1_RS13045.
- 7-methyl-octanoyl-ACP + proton + Malonyl-[acyl-carrier protein] → 9-methyl-3-oxo-decanoyl-ACP + acyl carrier protein + Carbon dioxide in the cytosol. 7-methyl-octanoyl-ACPmalonyl-[acyl-carrier-protein] C-acyltransferase (decarboxylating) (EC 2.3.1.41), encoded by UI1_RS12910 and UI1_RS12915.
- 9-methyl-3-oxo-decanoyl-ACP + proton + Nicotinamide adenine dinucleotide phosphate - reduced ⇌ 9-methyl-3-hydroxy-decanoyl-ACP + Nicotinamide adenine dinucleotide phosphate in the cytosol. 9-methyl-3-oxo-decanoyl-ACPNADP+ oxidoreductase (EC 1.1.1.100), encoded by UI1_RS14125.
- 9-methyl-3-hydroxy-decanoyl-ACP → 9-methyl-trans-dec-2-enoyl-ACP + Water in the cytosol. 9-methyl-3-hydroxy-decanoyl-ACP hydro-lyase (EC 4.2.1.59), no gene assigned.
- 9-methyl-trans-dec-2-enoyl-ACP + proton + Nicotinamide adenine dinucleotide - reduced → 9-methyl-decanoyl-ACP + Nicotinamide adenine dinucleotide in the cytosol. 9-methyl-trans-dec-2-enoyl-ACPNAD+ oxidoreductase (A-specific) (EC 1.3.1.9), encoded by UI1_RS13045.
- 9-methyl-decanoyl-ACP + proton + Malonyl-[acyl-carrier protein] → 11-methyl-3-oxo-dodecanoyl-ACP + acyl carrier protein + Carbon dioxide in the cytosol. 9-methyl-decanoyl-ACPmalonyl-[acyl-carrier-protein] C-acyltransferase (decarboxylating) (EC 2.3.1.41), encoded by UI1_RS12910 and UI1_RS12915.
- 11-methyl-3-oxo-dodecanoyl-ACP + proton + Nicotinamide adenine dinucleotide phosphate - reduced ⇌ 11-methyl-3-hydroxy-dodecanoyl-ACP + Nicotinamide adenine dinucleotide phosphate in the cytosol. 11-methyl-3-oxo-dodecanoyl-ACPNADP+ oxidoreductase (EC 1.1.1.100), encoded by UI1_RS14125.
- 11-methyl-3-hydroxy-dodecanoyl-ACP → 11-methyl-trans-dodec-2-enoyl-ACP + Water in the cytosol. 11-methyl-3-hydroxy-dodecanoyl-ACP hydro-lyase (EC 4.2.1.59), no gene assigned.
- 11-methyl-trans-dodec-2-enoyl-ACP + proton + Nicotinamide adenine dinucleotide - reduced → 11-methyl-dodecanoyl-ACP + Nicotinamide adenine dinucleotide in the cytosol. 11-methyl-trans-dodec-2-enoyl-ACPNAD+ oxidoreductase (A-specific) (EC 1.3.1.9), encoded by UI1_RS13045.
- 11-methyl-dodecanoyl-ACP + proton + Malonyl-[acyl-carrier protein] → 13-methyl-3-oxo-tetra-decanoyl-ACP + acyl carrier protein + Carbon dioxide in the cytosol. 11-methyl-dodecanoyl-ACPmalonyl-[acyl-carrier-protein] C-acyltransferase (decarboxylating) (EC 2.3.1.41), encoded by UI1_RS12915 and UI1_RS12910.
- 13-methyl-3-oxo-tetra-decanoyl-ACP + proton + Nicotinamide adenine dinucleotide phosphate - reduced ⇌ 13-methyl-3-hydroxy-tetra-decanoyl-ACP + Nicotinamide adenine dinucleotide phosphate in the cytosol. 13-methyl-3-oxo-tetra-decanoyl-ACPNADP+ oxidoreductase (EC 1.1.1.100), encoded by UI1_RS14125.
- 13-methyl-3-hydroxy-tetra-decanoyl-ACP → 13-methyl-trans-tetra-dec-2-enoyl-ACP + Water in the cytosol. 13-methyl-3-hydroxy-tetra-decanoyl-ACP hydro-lyase (EC 4.2.1.59), no gene assigned.
- 13-methyl-trans-tetra-dec-2-enoyl-ACP + proton + Nicotinamide adenine dinucleotide - reduced → 13-methyl-tetra-decanoyl-ACP + Nicotinamide adenine dinucleotide in the cytosol. 13-methyl-trans-tetra-dec-2-enoyl-ACPNAD+ oxidoreductase (A-specific) (EC 1.3.1.9), encoded by UI1_RS13045.
- 13-methyl-tetra-decanoyl-ACP + proton + Malonyl-[acyl-carrier protein] → 15-methyl-3-oxo-hexa-decanoyl-ACP + acyl carrier protein + Carbon dioxide in the cytosol. 13-methyl-tetra-decanoyl-ACPmalonyl-[acyl-carrier-protein] C-acyltransferase (decarboxylating) (EC 2.3.1.41), encoded by UI1_RS12910 and UI1_RS12915.
- 15-methyl-3-oxo-hexa-decanoyl-ACP + proton + Nicotinamide adenine dinucleotide phosphate - reduced ⇌ 15-methyl-3-hydroxy-hexa-decanoyl-ACP + Nicotinamide adenine dinucleotide phosphate in the cytosol. 15-methyl-3-oxo-hexa-decanoyl-ACPNADP+ oxidoreductase (EC 1.1.1.100), encoded by UI1_RS14125.
- 15-methyl-3-hydroxy-hexa-decanoyl-ACP → 15-methyl-trans-hexa-dec-2-enoyl-ACP + Water in the cytosol. 15-methyl-3-hydroxy-hexa-decanoyl-ACP hydro-lyase (EC 4.2.1.59), no gene assigned.
- 15-methyl-trans-hexa-dec-2-enoyl-ACP + proton + Nicotinamide adenine dinucleotide - reduced → 15-methyl-hexa-decanoyl-ACP + Nicotinamide adenine dinucleotide in the cytosol. 15-methyl-trans-hexa-dec-2-enoyl-ACPNAD+ oxidoreductase (A-specific) (EC 1.3.1.9), encoded by UI1_RS13045.
- 2-methylbutanoyl-ACP,2-methylbutyryl-ACP + proton + Malonyl-[acyl-carrier protein] → 4-methyl-3-oxo-hexanoyl-ACP + acyl carrier protein + Carbon dioxide in the cytosol. 4-methyl-3-oxo-hexanoyl-ACPmalonyl-[acyl-carrier-protein] C-acyltransferase (decarboxylating) (EC 2.3.1.41), encoded by UI1_RS12915 and UI1_RS12910.
- 4-methyl-3-oxo-hexanoyl-ACP + proton + Nicotinamide adenine dinucleotide phosphate - reduced ⇌ 4-methyl-3-hydroxy-hexanoyl-ACP + Nicotinamide adenine dinucleotide phosphate in the cytosol. 4-methyl-3-oxo-hexanoyl-ACPNADP+ oxidoreductase (EC 1.1.1.100), encoded by UI1_RS14125.
- 4-methyl-3-hydroxy-hexanoyl-ACP → 4-methyl-trans-hex-2-enoyl-ACP + Water in the cytosol. 4-methyl-3-hydroxy-hexanoyl-ACP hydro-lyase (EC 4.2.1.59), no gene assigned.
- 4-methyl-trans-hex-2-enoyl-ACP + proton + Nicotinamide adenine dinucleotide - reduced → 4-methyl-hexanoyl-ACP + Nicotinamide adenine dinucleotide in the cytosol. 4-methyl-trans-hex-2-enoyl-ACPNAD+ oxidoreductase (A-specific) (EC 1.3.1.9), encoded by UI1_RS13045.
- 4-methyl-hexanoyl-ACP + proton + Malonyl-[acyl-carrier protein] → 6-methyl-3-oxo-octanoyl-ACP + acyl carrier protein + Carbon dioxide in the cytosol. 4-methyl-hexanoyl-ACPmalonyl-[acyl-carrier-protein] C-acyltransferase (decarboxylating) (EC 2.3.1.41), encoded by UI1_RS12910 and UI1_RS12915.
- 6-methyl-3-oxo-octanoyl-ACP + proton + Nicotinamide adenine dinucleotide phosphate - reduced ⇌ 6-methyl-3-hydroxy-octanoyl-ACP + Nicotinamide adenine dinucleotide phosphate in the cytosol. 6-methyl-3-oxo-octanoyl-ACPNADP+ oxidoreductase (EC 1.1.1.100), encoded by UI1_RS14125.
- 6-methyl-3-hydroxy-octanoyl-ACP → 6-methyl-trans-oct-2-enoyl-ACP + Water in the cytosol. 6-methyl-3-hydroxy-octanoyl-ACP hydro-lyase (EC 4.2.1.59), no gene assigned.
- 6-methyl-trans-oct-2-enoyl-ACP + proton + Nicotinamide adenine dinucleotide - reduced → 6-methyl-octanoyl-ACP + Nicotinamide adenine dinucleotide in the cytosol. 6-methyl-trans-oct-2-enoyl-ACPNAD+ oxidoreductase (A-specific) (EC 1.3.1.9), encoded by UI1_RS13045.
- 6-methyl-octanoyl-ACP + proton + Malonyl-[acyl-carrier protein] → 8-methyl-3-oxo-decanoyl-ACP + acyl carrier protein + Carbon dioxide in the cytosol. 6-methyl-octanoyl-ACPmalonyl-[acyl-carrier-protein] C-acyltransferase (decarboxylating) (EC 2.3.1.41), encoded by UI1_RS12910 and UI1_RS12915.
- 8-methyl-3-oxo-decanoyl-ACP + proton + Nicotinamide adenine dinucleotide phosphate - reduced ⇌ 8-methyl-3-hydroxy-decanoyl-ACP + Nicotinamide adenine dinucleotide phosphate in the cytosol. 8-methyl-3-oxo-decanoyl-ACPNADP+ oxidoreductase (EC 1.1.1.100), encoded by UI1_RS14125.
- 8-methyl-3-hydroxy-decanoyl-ACP → 8-methyl-trans-dec-2-enoyl-ACP + Water in the cytosol. 8-methyl-3-hydroxy-decanoyl-ACP hydro-lyase (EC 4.2.1.59), no gene assigned.
- 8-methyl-trans-dec-2-enoyl-ACP + proton + Nicotinamide adenine dinucleotide - reduced → 8-methyl-decanoyl-ACP + Nicotinamide adenine dinucleotide in the cytosol. 8-methyl-trans-dec-2-enoyl-ACPNAD+ oxidoreductase (A-specific) (EC 1.3.1.9), encoded by UI1_RS13045.
- 8-methyl-decanoyl-ACP + proton + Malonyl-[acyl-carrier protein] → 10-methyl-3-oxo-dodecanoyl-ACP + acyl carrier protein + Carbon dioxide in the cytosol. 8-methyl-decanoyl-ACPmalonyl-[acyl-carrier-protein] C-acyltransferase (decarboxylating) (EC 2.3.1.41), encoded by UI1_RS12910 and UI1_RS12915.
- 10-methyl-3-oxo-dodecanoyl-ACP + proton + Nicotinamide adenine dinucleotide phosphate - reduced ⇌ 10-methyl-3-hydroxy-dodecanoyl-ACP + Nicotinamide adenine dinucleotide phosphate in the cytosol. 10-methyl-3-oxo-dodecanoyl-ACPNADP+ oxidoreductase (EC 1.1.1.100), encoded by UI1_RS14125.
- 10-methyl-3-hydroxy-dodecanoyl-ACP → 10-methyl-trans-dodec-2-enoyl-ACP + Water in the cytosol. 10-methyl-3-hydroxy-dodecanoyl-ACP hydro-lyase (EC 4.2.1.59), no gene assigned.
- 10-methyl-trans-dodec-2-enoyl-ACP + proton + Nicotinamide adenine dinucleotide - reduced → 10-methyl-dodecanoyl-ACP + Nicotinamide adenine dinucleotide in the cytosol. 10-methyl-trans-dodec-2-enoyl-ACPNAD+ oxidoreductase (A-specific) (EC 1.3.1.9), encoded by UI1_RS13045.
- 10-methyl-dodecanoyl-ACP + proton + Malonyl-[acyl-carrier protein] → 12-methyl-3-oxo-tetra-decanoyl-ACP + acyl carrier protein + Carbon dioxide in the cytosol. 10-methyl-dodecanoyl-ACPmalonyl-[acyl-carrier-protein] C-acyltransferase (decarboxylating) (EC 2.3.1.41), encoded by UI1_RS12910 and UI1_RS12915.
- 12-methyl-3-oxo-tetra-decanoyl-ACP + proton + Nicotinamide adenine dinucleotide phosphate - reduced ⇌ 12-methyl-3-hydroxy-tetra-decanoyl-ACP + Nicotinamide adenine dinucleotide phosphate in the cytosol. 12-methyl-3-oxo-tetra-decanoyl-ACPNADP+ oxidoreductase (EC 1.1.1.100), encoded by UI1_RS14125.
- 12-methyl-3-hydroxy-tetra-decanoyl-ACP → 12-methyl-trans-tetra-dec-2-enoyl-ACP + Water in the cytosol. 12-methyl-3-hydroxy-tetra-decanoyl-ACP hydro-lyase (EC 4.2.1.59), no gene assigned.
- 12-methyl-trans-tetra-dec-2-enoyl-ACP + proton + Nicotinamide adenine dinucleotide - reduced → 12-methyl-tetra-decanoyl-ACP + Nicotinamide adenine dinucleotide in the cytosol. 12-methyl-trans-tetra-dec-2-enoyl-ACPNAD+ oxidoreductase (A-specific) (EC 1.3.1.9), encoded by UI1_RS13045.
- 12-methyl-tetra-decanoyl-ACP + proton + Malonyl-[acyl-carrier protein] → 14-methyl-3-oxo-hexa-decanoyl-ACP + acyl carrier protein + Carbon dioxide in the cytosol. 12-methyl-tetra-decanoyl-ACPmalonyl-[acyl-carrier-protein] C-acyltransferase (decarboxylating) (EC 2.3.1.41), encoded by UI1_RS12910 and UI1_RS12915.
- 14-methyl-3-oxo-hexa-decanoyl-ACP + proton + Nicotinamide adenine dinucleotide phosphate - reduced ⇌ 14-methyl-3-hydroxy-hexa-decanoyl-ACP + Nicotinamide adenine dinucleotide phosphate in the cytosol. 14-methyl-3-oxo-hexa-decanoyl-ACPNADP+ oxidoreductase (EC 1.1.1.100), encoded by UI1_RS14125.
- 14-methyl-3-hydroxy-hexa-decanoyl-ACP → 14-methyl-trans-hexa-dec-2-enoyl-ACP + Water in the cytosol. 14-methyl-3-hydroxy-hexa-decanoyl-ACP hydro-lyase (EC 4.2.1.59), no gene assigned.
- 14-methyl-trans-hexa-dec-2-enoyl-ACP + proton + Nicotinamide adenine dinucleotide - reduced → 14-methyl-hexa-decanoyl-ACP + Nicotinamide adenine dinucleotide in the cytosol. 14-methyl-trans-hexa-dec-2-enoyl-ACPNAD+ oxidoreductase (A-specific) (EC 1.3.1.9), encoded by UI1_RS13045.
- proton + Nicotinamide adenine dinucleotide - reduced + trans-Oct-2-enoyl-CoA → Nicotinamide adenine dinucleotide + Octanoyl-CoA (n-C8:0CoA) in the cytosol. acyl-CoA dehydrogenase (octanoyl-CoA), reversed (EC 1.3.8.7, 1.3.8.8), encoded by UI1_RS09070 or UI1_RS06195.
- trans-Dec-2-enoyl-CoA + proton + Nicotinamide adenine dinucleotide - reduced → Decanoyl-CoA (n-C10:0CoA) + Nicotinamide adenine dinucleotide in the cytosol. acyl-CoA dehydrogenase (decanoyl-CoA), reversed (EC 1.3.8.7, 1.3.8.8), encoded by UI1_RS06195 or UI1_RS09070.
- trans-Dodec-2-enoyl-CoA + proton + Nicotinamide adenine dinucleotide - reduced → Dodecanoyl-CoA (n-C12:0CoA) + Nicotinamide adenine dinucleotide in the cytosol. acyl-CoA dehydrogenase (dodecanoyl-CoA), reversed (EC 1.3.8.7, 1.3.8.8), encoded by UI1_RS06195 or UI1_RS09070.
- proton + Nicotinamide adenine dinucleotide - reduced + trans-Tetradec-2-enoyl-CoA → Nicotinamide adenine dinucleotide + Tetradecanoyl-CoA (n-C14:0CoA) in the cytosol. acyl-CoA dehydrogenase (tetradecanoyl-CoA), reversed (EC 1.3.8.7, 1.3.8.8), encoded by UI1_RS06195 or UI1_RS09070.
- proton + trans-Hexadec-2-enoyl-CoA + Nicotinamide adenine dinucleotide - reduced → Nicotinamide adenine dinucleotide + Palmitoyl-CoA (n-C16:0CoA) in the cytosol. acyl-CoA dehydrogenase (hexadecanoyl-CoA), irreversible (EC 1.3.8.7, 1.3.8.8), encoded by UI1_RS06195 or UI1_RS09070.
- 10-methyl-trans-undec-2-enoyl-ACP + proton + Nicotinamide adenine dinucleotide - reduced → 10-methyl-undecanoyl-ACP + Nicotinamide adenine dinucleotide in the cytosol. 10-methyl-trans-undec-2-enoyl-ACPNAD+ oxidoreductase (A-specific) (EC 1.3.1.9), encoded by UI1_RS13045.
- 10-methyl-undecanoyl-ACP + proton + Malonyl-[acyl-carrier protein] → 12-methyl-3-oxo-tridecanoyl-ACP + acyl carrier protein + Carbon dioxide in the cytosol. 10-methyl-undecanoyl-ACPmalonyl-[acyl-carrier-protein] C-acyltransferase (decarboxylating) (EC 2.3.1.41), encoded by UI1_RS12910 and UI1_RS12915.
- 12-methyl-3-oxo-tridecanoyl-ACP + proton + Nicotinamide adenine dinucleotide phosphate - reduced ⇌ 12-methyl-3-hydroxy-tridecanoyl-ACP + Nicotinamide adenine dinucleotide phosphate in the cytosol. 12-methyl-3-oxo-tridecanoyl-ACPNADP+ oxidoreductase (EC 1.1.1.100), encoded by UI1_RS14125.
- 12-methyl-trans-tridec-2-enoyl-ACP + proton + Nicotinamide adenine dinucleotide - reduced → 12-methyl-tridecanoyl-ACP + Nicotinamide adenine dinucleotide in the cytosol. 12-methyl-trans-tridec-2-enoyl-ACPNAD+ oxidoreductase (A-specific) (EC 1.3.1.9), encoded by UI1_RS13045.
- 12-methyl-tridecanoyl-ACP + proton + Malonyl-[acyl-carrier protein] → 14-methyl-3-oxo-pentadecanoyl-ACP + acyl carrier protein + Carbon dioxide in the cytosol. 12-methyl-tridecanoyl-ACPmalonyl-[acyl-carrier-protein] C-acyltransferase (decarboxylating) (EC 2.3.1.41), encoded by UI1_RS12910 and UI1_RS12915.
- 14-methyl-3-oxo-pentadecanoyl-ACP + proton + Nicotinamide adenine dinucleotide phosphate - reduced ⇌ 14-methyl-3-hydroxy-pentadecanoyl-ACP + Nicotinamide adenine dinucleotide phosphate in the cytosol. 14-methyl-3-oxo-pentadecanoyl-ACPNADP+ oxidoreductase (EC 1.1.1.100), encoded by UI1_RS14125.
- 14-methyl-trans-pentadec-2-enoyl-ACP + proton + Nicotinamide adenine dinucleotide - reduced → 14-methyl-pentadecanoyl-ACP + Nicotinamide adenine dinucleotide in the cytosol. 14-methyl-trans-pentadec-2-enoyl-ACPNAD+ oxidoreductase (A-specific) (EC 1.3.1.9), encoded by UI1_RS13045.
- 4-methyl-trans-pent-2-enoyl-ACP + proton + Nicotinamide adenine dinucleotide - reduced → 4-methyl-pentanoyl-ACP + Nicotinamide adenine dinucleotide in the cytosol. 4-methyl-trans-pent-2-enoyl-ACPNAD+ oxidoreductase (A-specific) (EC 1.3.1.9), encoded by UI1_RS13045.
- 4-methyl-pentanoyl-ACP + proton + Malonyl-[acyl-carrier protein] → 6-methyl-3-oxo-heptanoyl-ACP + acyl carrier protein + Carbon dioxide in the cytosol. 4-methyl-pentanoyl-ACPmalonyl-[acyl-carrier-protein] C-acyltransferase (decarboxylating) (EC 2.3.1.41), encoded by UI1_RS12910 and UI1_RS12915.
- 6-methyl-3-oxo-heptanoyl-ACP + proton + Nicotinamide adenine dinucleotide phosphate - reduced ⇌ 6-methyl-3-hydroxy-heptanoyl-ACP + Nicotinamide adenine dinucleotide phosphate in the cytosol. 6-methyl-3-oxo-heptanoyl-ACPNADP+ oxidoreductase (EC 1.1.1.100), encoded by UI1_RS14125.
- 6-methyl-trans-hept-2-enoyl-ACP + proton + Nicotinamide adenine dinucleotide - reduced → 6-methyl-heptanoyl-ACP + Nicotinamide adenine dinucleotide in the cytosol. 6-methyl-trans-hept-2-enoyl-ACPNAD+ oxidoreductase (A-specific) (EC 1.3.1.9), encoded by UI1_RS13045.
- 6-methyl-heptanoyl-ACP + proton + Malonyl-[acyl-carrier protein] → 8-methyl-3-oxo-nonanoyl-ACP + acyl carrier protein + Carbon dioxide in the cytosol. 6-methyl-heptanoyl-ACPmalonyl-[acyl-carrier-protein] C-acyltransferase (decarboxylating) (EC 2.3.1.41), encoded by UI1_RS12915 and UI1_RS12910.
- 8-methyl-3-oxo-nonanoyl-ACP + proton + Nicotinamide adenine dinucleotide phosphate - reduced ⇌ 8-methyl-3-hydroxy-nonanoyl-ACP + Nicotinamide adenine dinucleotide phosphate in the cytosol. 8-methyl-3-oxo-nonanoyl-ACPNADP+ oxidoreductase (EC 1.1.1.100), encoded by UI1_RS14125.
- 8-methyl-trans-non-2-enoyl-ACP + proton + Nicotinamide adenine dinucleotide - reduced → 8-methyl-nonanoyl-ACP + Nicotinamide adenine dinucleotide in the cytosol. 8-methyl-trans-non-2-enoyl-ACPNAD+ oxidoreductase (A-specific) (EC 1.3.1.9), encoded by UI1_RS13045.
- 8-methyl-nonanoyl-ACP + proton + Malonyl-[acyl-carrier protein] → 10-methyl-3-oxo-undecanoyl-ACP + acyl carrier protein + Carbon dioxide in the cytosol. 8-methyl-nonanoyl-ACPmalonyl-[acyl-carrier-protein] C-acyltransferase (decarboxylating) (EC 2.3.1.41), encoded by UI1_RS12910 and UI1_RS12915.
- 10-methyl-3-oxo-undecanoyl-ACP + proton + Nicotinamide adenine dinucleotide phosphate - reduced ⇌ 10-methyl-3-hydroxy-undecanoyl-ACP + Nicotinamide adenine dinucleotide phosphate in the cytosol. 10-methyl-3-oxo-undecanoyl-ACPNADP+ oxidoreductase (EC 1.1.1.100), encoded by UI1_RS14125.
- 2-methylcrotonoyl-CoA(4-) + Water ⇌ (2S,3S)-3-hydroxy-2-methylbutanoyl-CoA(4-) in the cytosol. 2-Methylprop-2-enoyl-CoA (2-Methylbut-2-enoyl-CoA) (EC 4.2.1.17), encoded by UI1_RS09350.
- (2S,3S)-3-hydroxy-2-methylbutanoyl-CoA(4-) + Nicotinamide adenine dinucleotide ⇌ 2-methylacetoacetyl-CoA(4-) + proton + Nicotinamide adenine dinucleotide - reduced in the cytosol. 3-hydroxyacyl-CoA dehydrogenase (2-Methylacetoacetyl-CoA) (EC 1.1.1.35), encoded by (UI1_RS09350 or UI1_RS06500) and UI1_RS09350.
- ATP + Coenzyme A + tetradecanoate (n-C14:0) → AMP + Diphosphate + Tetradecanoyl-CoA (n-C14:0CoA) in the cytosol. Fatty-Acid- Coenzyme A Ligase (Tetradecanoate) (EC 6.2.1.3), encoded by UI1_RS09360 or UI1_RS10985 or UI1_RS09090.
- ATP + Coenzyme A + Hexadecanoate (n-C16:0) → AMP + Palmitoyl-CoA (n-C16:0CoA) + Diphosphate in the cytosol. C160 Fatty Acid Activation (EC 6.2.1.3), encoded by UI1_RS09090 or UI1_RS09360 or UI1_RS10985.
- ATP + Coenzyme A + Hexadecenoate (n-C16:1) ⇌ AMP + Hexadecenoyl-CoA (n-C16:1CoA) + Diphosphate in the cytosol. Fatty-Acid- Coenzyme A Ligase (Hexadecenoate), encoded by UI1_RS09090 or UI1_RS10985 or UI1_RS09360.
- ATP + Coenzyme A + octadecanoate (n-C18:0) → AMP + Diphosphate + Stearoyl-CoA (n-C18:0CoA) in the cytosol. C180 Fatty Acid Activation (EC 6.2.1.3), encoded by UI1_RS09360 or UI1_RS10985 or UI1_RS09090.
- ATP + Coenzyme A + octadecenoate (n-C18:1) → AMP + Octadecenoyl-CoA (n-C18:1CoA) + Diphosphate in the cytosol. C181 Fatty Acid Activation (EC 6.2.1.3), encoded by UI1_RS09090 or UI1_RS09360 or UI1_RS10985.
- ATP + Coenzyme A + Fatty acid (Anteiso-C15:0) ⇌ fa4coa,Anteiso-C15:0 CoA Anteisopentadecanoyl-CoA + AMP + Diphosphate in the cytosol. fatty-acid--CoA ligase (ANTEISO15) (EC 6.2.1.3), encoded by UI1_RS10985 or UI1_RS09360 or UI1_RS09090.
- ATP + Coenzyme A + Fatty acid (Anteiso-C17:0) ⇌ fa12coa,Anteiso-C17:0 CoA Anteisoheptadecanoyl-CoA + AMP + Diphosphate in the cytosol. fatty-acid--CoA ligase (ANTEISO17) (EC 6.2.1.3), encoded by UI1_RS09360 or UI1_RS10985 or UI1_RS09090.
- ATP + Coenzyme A + Fatty acid (Iso-C14:0) ⇌ AMP + fa1coa,Iso-C14:0 CoA Isotetradecanoyl-CoA + Diphosphate in the cytosol. fatty-acid--CoA ligase (ISO14) (EC 6.2.1.3), encoded by UI1_RS10985 or UI1_RS09360 or UI1_RS09090.
- ATP + Coenzyme A + Fatty acid (Iso-C15:0) ⇌ AMP + fa3coa,Iso-C15:0 CoA Isopentadecanoyl-CoA + Diphosphate in the cytosol. fatty-acid--CoA ligase (ISO15) (EC 6.2.1.3), encoded by UI1_RS10985 or UI1_RS09360 or UI1_RS09090.
- ATP + Coenzyme A + Fatty acid (iso-C16:0) ⇌ AMP + fa6coa,Iso-C16:0 CoA Isohexadecanoyl-CoA + Diphosphate in the cytosol. fatty-acid--CoA ligase (ISO16) (EC 6.2.1.3), encoded by UI1_RS09090 or UI1_RS10985 or UI1_RS09360.
- ATP + Coenzyme A + Fatty acid (Iso-C17:0) ⇌ AMP + fa11coa, Iso-C17:0 CoA Isoheptadecanoyl-CoA + Diphosphate in the cytosol. fatty-acid--CoA ligase (ISO17) (EC 6.2.1.3), encoded by UI1_RS10985 or UI1_RS09360 or UI1_RS09090.
- Acetoacetyl-CoA + proton + Nicotinamide adenine dinucleotide - reduced ⇌ (S)-3-hydroxybutanoyl-CoA(4-) + Nicotinamide adenine dinucleotide in the cytosol. 3-hydroxyacyl-CoA dehydrogenase (acetoacetyl-CoA) (EC 1.1.1.35), encoded by UI1_RS09350 and (UI1_RS09350 or UI1_RS06500).
- 3-Oxohexanoyl-CoA + proton + Nicotinamide adenine dinucleotide - reduced ⇌ (S)-3-Hydroxyhexanoyl-CoA + Nicotinamide adenine dinucleotide in the cytosol. 3-hydroxyacyl-CoA dehydrogenase (3-oxohexanoyl-CoA) (EC 1.1.1.35), encoded by (UI1_RS06500 or UI1_RS09350) and UI1_RS09350.
- 3-Oxooctanoyl-CoA + proton + Nicotinamide adenine dinucleotide - reduced ⇌ (S)-3-Hydroxyoctanoyl-CoA + Nicotinamide adenine dinucleotide in the cytosol. 3-hydroxyacyl-CoA dehydrogenase (3-oxooctanoyl-CoA) (EC 1.1.1.35), encoded by UI1_RS09350 and (UI1_RS06500 or UI1_RS09350).
- 3-Oxodecanoyl-CoA + proton + Nicotinamide adenine dinucleotide - reduced ⇌ (S)-3-Hydroxydecanoyl-CoA + Nicotinamide adenine dinucleotide in the cytosol. 3-hydroxyacyl-CoA dehydrogenase (3-oxodecanoyl-CoA) (EC 1.1.1.35), encoded by (UI1_RS06500 or UI1_RS09350) and UI1_RS09350.
- 3-Oxododecanoyl-CoA + proton + Nicotinamide adenine dinucleotide - reduced ⇌ (S)-3-Hydroxydodecanoyl-CoA + Nicotinamide adenine dinucleotide in the cytosol. 3-hydroxyacyl-CoA dehydrogenase (3-oxododecanoyl-CoA) (EC 1.1.1.35), encoded by (UI1_RS09350 or UI1_RS06500) and UI1_RS09350.
- 3-Oxotetradecanoyl-CoA + proton + Nicotinamide adenine dinucleotide - reduced ⇌ (S)-3-Hydroxytetradecanoyl-CoA + Nicotinamide adenine dinucleotide in the cytosol. 3-hydroxyacyl-CoA dehydrogenase (3-oxotetradecanoyl-CoA) (EC 1.1.1.35), encoded by UI1_RS09350 and (UI1_RS09350 or UI1_RS06500).
- 3-oxopalmitoyl-CoA(4-) + proton + Nicotinamide adenine dinucleotide - reduced ⇌ (S)-3-Hydroxyhexadecanoyl-CoA + Nicotinamide adenine dinucleotide in the cytosol. 3-hydroxyacyl-CoA dehydrogenase (3-oxohexadecanoyl-CoA) (EC 1.1.1.35), encoded by UI1_RS09350 and (UI1_RS09350 or UI1_RS06500).
- (3S)-3-Hydroxyadipyl-CoA + Nicotinamide adenine dinucleotide → proton + Nicotinamide adenine dinucleotide - reduced + 3-Oxoadipyl-CoA in the cytosol. 3-hydroxyadipyl-CoA dehydrogenase (NADH) (EC 1.1.1.35), encoded by (UI1_RS06500 or UI1_RS09350) and UI1_RS09350.
- Acetyl-ACP + proton + Malonyl-[acyl-carrier protein] → acyl carrier protein + Acetoacetyl-ACP + Carbon dioxide in the cytosol. beta-ketoacyl-ACP synthase (EC 2.3.1.41), encoded by UI1_RS12910 and UI1_RS12915.
- Acetoacetyl-ACP + proton + Nicotinamide adenine dinucleotide phosphate - reduced ⇌ (3R)-3-Hydroxyacyl-[acyl-carrier protein] + Nicotinamide adenine dinucleotide phosphate in the cytosol. 3-oxoacyl-[acyl-carrier-protein] reductase (n-C4:0) (EC 1.1.1.100), encoded by UI1_RS14125.
- (3R)-3-Hydroxyacyl-[acyl-carrier protein] → But-2-enoyl-[acyl-carrier protein] + Water in the cytosol. 3-hydroxyacyl-[acyl-carrier-protein] dehydratase (n-C4:0) (EC 4.2.1.59), no gene assigned.
- But-2-enoyl-[acyl-carrier protein] + proton + Nicotinamide adenine dinucleotide - reduced → Butyryl-ACP (n-C4:0ACP) + Nicotinamide adenine dinucleotide in the cytosol. enoyl-[acyl-carrier-protein] reductase (NADH) (n-C4:0) (EC 1.3.1.9), encoded by UI1_RS13045.
- Butyryl-ACP (n-C4:0ACP) + proton + Malonyl-[acyl-carrier protein] → 3-Oxohexanoyl-[acyl-carrier protein] + acyl carrier protein + Carbon dioxide in the cytosol. 3-oxoacyl-[acyl-carrier-protein] synthase (n-C6:0) (EC 2.3.1.41), encoded by UI1_RS12910 and UI1_RS12915.
- 3-Oxohexanoyl-[acyl-carrier protein] + proton + Nicotinamide adenine dinucleotide phosphate - reduced ⇌ (R)-3-Hydroxyhexanoyl-[acyl-carrier protein] + Nicotinamide adenine dinucleotide phosphate in the cytosol. 3-oxoacyl-[acyl-carrier-protein] reductase (n-C6:0) (EC 1.1.1.100), encoded by UI1_RS14125.
- (R)-3-Hydroxyhexanoyl-[acyl-carrier protein] → Water + trans-Hex-2-enoyl-[acyl-carrier protein] in the cytosol. 3-hydroxyacyl-[acyl-carrier-protein] dehydratase (n-C6:0) (EC 4.2.1.59), no gene assigned.
- proton + Nicotinamide adenine dinucleotide - reduced + trans-Hex-2-enoyl-[acyl-carrier protein] → Hexanoyl-ACP (n-C6:0ACP) + Nicotinamide adenine dinucleotide in the cytosol. enoyl-[acyl-carrier-protein] reductase (NADH) (n-C6:0) (EC 1.3.1.9), encoded by UI1_RS13045.
- proton + Hexanoyl-ACP (n-C6:0ACP) + Malonyl-[acyl-carrier protein] → 3-Oxooctanoyl-[acyl-carrier protein] + acyl carrier protein + Carbon dioxide in the cytosol. 3-oxoacyl-[acyl-carrier-protein] synthase (n-C8:0) (EC 2.3.1.41), encoded by UI1_RS12910 and UI1_RS12915.
- 3-Oxooctanoyl-[acyl-carrier protein] + proton + Nicotinamide adenine dinucleotide phosphate - reduced ⇌ (R)-3-Hydroxyoctanoyl-[acyl-carrier protein] + Nicotinamide adenine dinucleotide phosphate in the cytosol. 3-oxoacyl-[acyl-carrier-protein] reductase (n-C8:0) (EC 1.1.1.100), encoded by UI1_RS14125.
- (R)-3-Hydroxyoctanoyl-[acyl-carrier protein] → Water + trans-Oct-2-enoyl-[acyl-carrier protein] in the cytosol. 3-hydroxyacyl-[acyl-carrier-protein] dehydratase (n-C8:0) (EC 4.2.1.59), no gene assigned.
- proton + Nicotinamide adenine dinucleotide - reduced + trans-Oct-2-enoyl-[acyl-carrier protein] → Nicotinamide adenine dinucleotide + Octanoyl-ACP (n-C8:0ACP) in the cytosol. enoyl-[acyl-carrier-protein] reductase (NADH) (n-C8:0) (EC 1.3.1.9), encoded by UI1_RS13045.
- proton + Malonyl-[acyl-carrier protein] + Octanoyl-ACP (n-C8:0ACP) → 3-Oxodecanoyl-[acyl-carrier protein] + acyl carrier protein + Carbon dioxide in the cytosol. 3-oxoacyl-[acyl-carrier-protein] synthase (n-C10:0) (EC 2.3.1.41), encoded by UI1_RS12915 and UI1_RS12910.
- 3-Oxodecanoyl-[acyl-carrier protein] + proton + Nicotinamide adenine dinucleotide phosphate - reduced ⇌ (R)-3-Hydroxydecanoyl-[acyl-carrier protein] + Nicotinamide adenine dinucleotide phosphate in the cytosol. 3-oxoacyl-[acyl-carrier-protein] reductase (n-C10:0) (EC 1.1.1.100), encoded by UI1_RS14125.
- (R)-3-Hydroxydecanoyl-[acyl-carrier protein] → Water + trans-Dec-2-enoyl-[acyl-carrier protein] in the cytosol. 3-hydroxyacyl-[acyl-carrier-protein] dehydratase (n-C10:0) (EC 4.2.1.59), no gene assigned.
- proton + Nicotinamide adenine dinucleotide - reduced + trans-Dec-2-enoyl-[acyl-carrier protein] → Decanoyl-ACP (n-C10:0ACP) + Nicotinamide adenine dinucleotide in the cytosol. enoyl-[acyl-carrier-protein] reductase (NADH) (n-C10:0) (EC 1.3.1.9), encoded by UI1_RS13045.
- Decanoyl-ACP (n-C10:0ACP) + proton + Malonyl-[acyl-carrier protein] → 3-Oxododecanoyl-[acyl-carrier protein] + acyl carrier protein + Carbon dioxide in the cytosol. 3-oxoacyl-[acyl-carrier-protein] synthase (n-C12:0) (EC 2.3.1.41), encoded by UI1_RS12915 and UI1_RS12910.
- 3-Oxododecanoyl-[acyl-carrier protein] + proton + Nicotinamide adenine dinucleotide phosphate - reduced ⇌ (R)-3-Hydroxydodecanoyl-[acyl-carrier protein] + Nicotinamide adenine dinucleotide phosphate in the cytosol. 3-oxoacyl-[acyl-carrier-protein] reductase (n-C12:0) (EC 1.1.1.100), encoded by UI1_RS14125.
- (R)-3-Hydroxydodecanoyl-[acyl-carrier protein] → Water + trans-Dodec-2-enoyl-[acyl-carrier protein] in the cytosol. 3-hydroxyacyl-[acyl-carrier-protein] dehydratase (n-C12:0) (EC 4.2.1.59), no gene assigned.
- proton + Nicotinamide adenine dinucleotide - reduced + trans-Dodec-2-enoyl-[acyl-carrier protein] → Dodecanoyl-ACP (n-C12:0ACP) + Nicotinamide adenine dinucleotide in the cytosol. enoyl-[acyl-carrier-protein] reductase (NADH) (n-C12:0) (EC 1.3.1.9), encoded by UI1_RS13045.
- Dodecanoyl-ACP (n-C12:0ACP) + proton + Malonyl-[acyl-carrier protein] → 3-Oxotetradecanoyl-[acyl-carrier protein] + acyl carrier protein + Carbon dioxide in the cytosol. 3-oxoacyl-[acyl-carrier-protein] synthase (n-C14:0) (EC 2.3.1.41), encoded by UI1_RS12915 and UI1_RS12910.
- 3-Oxotetradecanoyl-[acyl-carrier protein] + proton + Nicotinamide adenine dinucleotide phosphate - reduced ⇌ (R)-3-Hydroxytetradecanoyl-[acyl-carrier protein] + Nicotinamide adenine dinucleotide phosphate in the cytosol. 3-oxoacyl-[acyl-carrier-protein] reductase (n-C14:0) (EC 1.1.1.100), encoded by UI1_RS14125.
- (R)-3-Hydroxytetradecanoyl-[acyl-carrier protein] → Water + trans-Tetradec-2-enoyl-[acyl-carrier protein] in the cytosol. 3-hydroxyacyl-[acyl-carrier-protein] dehydratase (n-C14:0) (EC 4.2.1.59), no gene assigned.
- proton + Nicotinamide adenine dinucleotide - reduced + trans-Tetradec-2-enoyl-[acyl-carrier protein] → Myristoyl-ACP (n-C14:0ACP) + Nicotinamide adenine dinucleotide in the cytosol. enoyl-[acyl-carrier-protein] reductase (NADH) (n-C14:0) (EC 1.3.1.9), encoded by UI1_RS13045.
- proton + Malonyl-[acyl-carrier protein] + Myristoyl-ACP (n-C14:0ACP) → 3-Oxohexadecanoyl-[acyl-carrier protein] + acyl carrier protein + Carbon dioxide in the cytosol. 3-oxoacyl-[acyl-carrier-protein] synthase (n-C16:0) (EC 2.3.1.41), encoded by UI1_RS12910 and UI1_RS12915.
- 3-Oxohexadecanoyl-[acyl-carrier protein] + proton + Nicotinamide adenine dinucleotide phosphate - reduced ⇌ R-3-hydroxypalmitoyl-[acyl-carrier protein] + Nicotinamide adenine dinucleotide phosphate in the cytosol. 3-oxoacyl-[acyl-carrier-protein] reductase (n-C16:0) (EC 1.1.1.100), encoded by UI1_RS14125.
- R-3-hydroxypalmitoyl-[acyl-carrier protein] → Water + trans-Hexadec-2-enoyl-[acyl-carrier protein] in the cytosol. 3-hydroxyacyl-[acyl-carrier-protein] dehydratase (n-C16:0) (EC 4.2.1.59), no gene assigned.
- proton + Nicotinamide adenine dinucleotide - reduced + trans-Hexadec-2-enoyl-[acyl-carrier protein] → Nicotinamide adenine dinucleotide + Palmitoyl-ACP (n-C16:0ACP) in the cytosol. enoyl-[acyl-carrier-protein] reductase (NADH) (n-C16:0) (EC 1.3.1.9), encoded by UI1_RS13045.
- proton + Malonyl-[acyl-carrier protein] + Palmitoyl-ACP (n-C16:0ACP) → 3-Oxooctadecanoyl-[acyl-carrier protein] + acyl carrier protein + Carbon dioxide in the cytosol. 3-oxoacyl-[acyl-carrier-protein] synthase (n-C18:0) (EC 2.3.1.41), encoded by UI1_RS12915 and UI1_RS12910.
- 3-Oxooctadecanoyl-[acyl-carrier protein] + proton + Nicotinamide adenine dinucleotide phosphate - reduced ⇌ (R)-3-Hydroxyoctadecanoyl-[acyl-carrier protein] + Nicotinamide adenine dinucleotide phosphate in the cytosol. 3-oxoacyl-[acyl-carrier-protein] reductase (n-C18:0) (EC 1.1.1.100), encoded by UI1_RS14125.
- (R)-3-Hydroxyoctadecanoyl-[acyl-carrier protein] → Water + trans-octadec-2-enoyl-[acyl-carrier protein] in the cytosol. 3-hydroxyacyl-[acyl-carrier-protein] dehydratase (n-C18:0) (EC 4.2.1.59), no gene assigned.
- proton + Nicotinamide adenine dinucleotide - reduced + trans-octadec-2-enoyl-[acyl-carrier protein] → Nicotinamide adenine dinucleotide + Octadecanoyl-ACP (n-C18:0ACP) in the cytosol. enoyl-[acyl-carrier-protein] reductase (NADH) (n-C18:0) (EC 1.3.1.9), encoded by UI1_RS13045.

Genes: UI1_RS14125, UI1_RS12915, UI1_RS12910, UI1_RS09070, UI1_RS06195, UI1_RS13045, UI1_RS09350, UI1_RS09360, UI1_RS10985, UI1_RS09090, UI1_RS06500

Subsystem: Fatty acid synthesis